Psychrobacter_sp_S18_bc14_testmultiplegenomes (TheMEMOLab/SalmonMicrobialGenomeAtlas_SMGA): Reactions with no subsystem (part 1 of 3)
Organism: an organism or community that the file does not name
301 reactions and 277 genes.

- H+ + Hydrogen peroxide + Nicotinamide adenine dinucleotide - reduced → 2 H2O + Nicotinamide adenine dinucleotide in the cytosol. NADH hydrogen peroxide oxidoreductase (EC 1.11.1.1), encoded by (Psychrobacter_sp._S18_bc14__testmultiplegenomes.RAST.CDS.1766 or Psychrobacter_sp._S18_bc14__testmultiplegenomes.RAST.CDS.1765) or (Psychrobacter_sp._S18_bc14__testmultiplegenomes.RAST.CDS.1762 or Psychrobacter_sp._S18_bc14__testmultiplegenomes.RAST.CDS.1761).
- ATP + H+ + Diphosphate ⇌ ADP + Inorganic triphosphate in the cytosol. polyphosphate kinase (EC 2.7.4.1), encoded by Psychrobacter_sp._S18_bc14__testmultiplegenomes.RAST.CDS.1489.
- AMP + Inorganic triphosphate ⇌ ADP + Diphosphate in the cytosol. adenylate kinase Inorganic triphosphate, encoded by Psychrobacter_sp._S18_bc14__testmultiplegenomes.RAST.CDS.3472.
- 2 ATP + Reduced-Flavoproteins + 2 Cbi(II) ⇌ 3 H+ + 2 Inorganic triphosphate + 2 Adenosyl cobinamide + Oxidized-Flavoproteins in the cytosol. R_rxn42230 (EC 2.5.1.17), encoded by (Psychrobacter_sp._S18_bc14__testmultiplegenomes.RAST.CDS.338 or Psychrobacter_sp._S18_bc14__testmultiplegenomes.RAST.CDS.337) or Psychrobacter_sp._S18_bc14__testmultiplegenomes.RAST.CDS.104.
- D-Glucose 6-phosphate ⇌ D-Fructose 6-phosphate in the cytosol. D glucose 6 phosphate aldose ketose isomerase (EC 5.3.1.9), encoded by Psychrobacter_sp._S18_bc14__testmultiplegenomes.RAST.CDS.2527.
- H2O + L-Cystathionine → Pyruvate + Ammonium + L-Homocysteine in the cytosol. Cystathionine L homocysteine lyase deaminating (EC 4.4.1.8), encoded by Psychrobacter_sp._S18_bc14__testmultiplegenomes.RAST.CDS.2338.
- H2O + H+ + Flavin adenine dinucleotide oxidized + D-Alanine ⇌ Pyruvate + Ammonium + Flavin adenine dinucleotide reduced in the cytosol. D Amino acid dehydrogenase (EC 1.4.99.1), encoded by Psychrobacter_sp._S18_bc14__testmultiplegenomes.RAST.CDS.1038.
- Nicotinamide adenine dinucleotide + Dihydrolipoamide ⇌ H+ + Nicotinamide adenine dinucleotide - reduced + Lipoamide in the cytosol. Dihydrolipoamide NAD plus oxidoreductase (EC 1.8.1.4), encoded by Psychrobacter_sp._S18_bc14__testmultiplegenomes.RAST.CDS.2510 or (Psychrobacter_sp._S18_bc14__testmultiplegenomes.RAST.CDS.69 or Psychrobacter_sp._S18_bc14__testmultiplegenomes.RAST.CDS.68).
- Nicotinamide adenine dinucleotide + 3-Hydroxy-2-methylpropanoate ⇌ H+ + Nicotinamide adenine dinucleotide - reduced + 2-Methyl-3-oxopropanoate in the cytosol. 3 Hydroxy 2 methylpropanoate NAD plus oxidoreductase (EC 1.1.1.31), encoded by (Psychrobacter_sp._S18_bc14__testmultiplegenomes.RAST.CDS.250 or Psychrobacter_sp._S18_bc14__testmultiplegenomes.RAST.CDS.3390 or Psychrobacter_sp._S18_bc14__testmultiplegenomes.RAST.CDS.1960 or Psychrobacter_sp._S18_bc14__testmultiplegenomes.RAST.CDS.1959 or Psychrobacter_sp._S18_bc14__testmultiplegenomes.RAST.CDS.3391) or Psychrobacter_sp._S18_bc14__testmultiplegenomes.RAST.CDS.378.
- Nicotinamide adenine dinucleotide + Coenzyme A + 2-Methyl-3-oxopropanoate ⇌ CO2 + Nicotinamide adenine dinucleotide - reduced + Propanoyl-CoA in the cytosol. 2 Methyl 3 oxopropanoate NAD plus oxidoreductase CoA propanoylating (EC 1.2.1.27), encoded by Psychrobacter_sp._S18_bc14__testmultiplegenomes.RAST.CDS.372 or Psychrobacter_sp._S18_bc14__testmultiplegenomes.RAST.CDS.373.
- Flavin adenine dinucleotide reduced + Trans-2-Methylbut-2-enoyl-CoA → H+ + Flavin adenine dinucleotide oxidized + 2-Methylbutanoyl-CoA in the cytosol. Branched chain acyl CoA dehydrogenase (EC 1.3.99.12), encoded by Psychrobacter_sp._S18_bc14__testmultiplegenomes.RAST.CDS.374.
- O-Succinylbenzoyl-CoA → Coenzyme A + 1,4-Dihydroxy-2-naphthoate in the cytosol. O Succinylbenzoyl CoA 1 4 dihydroxy 2 naphthoate lyase (EC 4.1.3.36), encoded by unknown gene.
- Hydroxy ethyl Thiamin diphosphate + 2-Oxobutanoate ⇌ Thiamine diphosphate + (S)-2-Aceto-2-hydroxybutanoate in the cytosol. S 2 Aceto 2 hydroxybutanoate pyruvate lyase carboxylating (EC 2.2.1.6), encoded by Psychrobacter_sp._S18_bc14__testmultiplegenomes.RAST.CDS.3166 and (Psychrobacter_sp._S18_bc14__testmultiplegenomes.RAST.CDS.3165 or Psychrobacter_sp._S18_bc14__testmultiplegenomes.RAST.CDS.677).
- 40.1102 ATP + 35.5403 H2O + 0.00280616 Thiamine diphosphate + 0.00280616 Riboflavin + 0.00280616 Fe2+ + 0.00280616 Iron (Fe3+) + 0.00280616 Nicotinamide adenine dinucleotide + 0.00280616 Nicotinamide adenine dinucleotide phosphate + 0.219088 L-Glutamate + 0.219088 L-Glutamine + 0.00280616 Reduced glutathione + 0.00280616 Coenzyme A + 0.0908319 UTP + 0.00280616 FMN + 0.00280616 Flavin adenine dinucleotide oxidized + 0.00280616 Pyridoxal 5'-phosphate + 0.127801 L-Methionine + 0.00280616 S-Adenosyl-L-methionine + 0.179456 L-Serine + 0.427934 L-Alanine + 0.00280616 Protoheme + 0.135407 GTP + 0.200831 L-Aspartate + 0.00280616 UDP-N-acetyl-D-glucosamine + 0.285438 L-Lysine + 0.200831 L-Asparagine + 0.50987 Glycine + 0.0841036 CTP + 0.00280616 Sulfate + 0.00280616 Putrescine + 0.184355 L-Proline + 0.0472019 L-Tryptophan + 0.154519 L-Phenylalanine + 0.120677 L-Tyrosine + 0.0761465 L-Cysteine + 0.00280616 5,6,7,8-Tetrahydrofolate + 0.00280616 10-Formyltetrahydrofolate + 0.00280616 5-Methyltetrahydrofolate + 0.211073 L-Threonine + 0.00280616 Biotin + 0.246697 L-Arginine + 0.375389 L-Leucine + 0.0184252 DATP + 0.0792636 L-Histidine + 0.352233 L-Valine + 0.00280616 Adenosylcobalamin + 0.0136186 DGTP + 0.0184252 DTTP + 0.241799 L-Isoleucine + 0.0136186 DCTP + 0.00280616 Siroheme + 0.0250106 Undecaprenyl diphosphate + 0.00280616 Zinc + 0.00280616 Spermidine + 0.00280616 Potassium + 0.00280616 ACP + 0.00280616 Calcium + 0.00280616 Copper + 0.00280616 Magnesium + 0.00280616 Manganese + 0.00280616 Chloride + 0.00280616 Co2+ + 0.00280616 Menaquinone 8 + 0.00280616 Ubiquinone-8 + 0.00280616 2-Demethylmenaquinone 8 + 0.0250106 Core oligosaccharide lipid A + 0.0311453 Phosphatidylglycerol (dioctadecanoyl, n-C18:0) + 0.0311453 Phosphatidylethanolamine (dioctadecanoyl, n-C18:0) + 0.0250106 PGP + 0.0311453 Cardiolipin (tetraoctadecanoyl, n-C18:0) + proteinsynth + dnarep + rnatrans → 40 H+ + 40 ADP + 39.9972 Phosphate + Biomass: total + 0.484606 Diphosphate + 0.00280616 5,6-Dimethylbenzimidazole + 0.00280616 Cobinamide + 0.00280616 Apoprotein + 0.0250106 PGPm1 in the cytosol. GramNegativeBiomass auto biomass, no gene assigned.
- Undecaprenyl-diphospho-N-acetylmuramoyl-(N-acetylglucosamine)-L-ala-D-glu-meso-2,6-diaminopimeloyl-D-ala-D-ala + PGPm1 ⇌ Undecaprenyl diphosphate + PGP in the cytosol. Peptidoglycan subunit synthesis, encoded by Psychrobacter_sp._S18_bc14__testmultiplegenomes.RAST.CDS.1234 or Psychrobacter_sp._S18_bc14__testmultiplegenomes.RAST.CDS.1233 or Psychrobacter_sp._S18_bc14__testmultiplegenomes.RAST.CDS.1885.
- ATP + H2O + Selenomethionine → H+ + Phosphate + Diphosphate + Se-Adenosylselenomethionine in the cytosol. ATP L selenomethione S adenosyltransferase (EC 2.5.1.6), encoded by Psychrobacter_sp._S18_bc14__testmultiplegenomes.RAST.CDS.167.
- ATP + Ammonium + Undecaprenyl-diphospho-N-acetylmuramoyl-(N-acetylglucosamine)-L-alanyl-D-glutamyl-L-lysyl-D-alanyl-D-alanine → H+ + ADP + Phosphate + Undecaprenyl-diphospho-N-acetylmuramoyl-(N-acetylglucosamine)-L-alanyl-D-glutaminyl-L-lysyl-D-alanyl-D-alanine in the cytosol. Undecaprenyl diphospho N acetylmuramoyl N acetylglucosamine (EC 6.3.1.2), encoded by Psychrobacter_sp._S18_bc14__testmultiplegenomes.RAST.CDS.486 or Psychrobacter_sp._S18_bc14__testmultiplegenomes.RAST.CDS.485.
- ATP + Ammonium + Undecaprenyl-diphospho-N-acetylmuramoyl-(N-acetylglucosamine)-L-ala-D-glu-meso-2,6-diaminopimeloyl-D-ala-D-ala → H+ + ADP + Phosphate + Undecaprenyl-diphospho-N-acetylmuramoyl-(N-acetylglucosamine)-L-alanyl-D-glutaminyl-meso-2,6-diaminopimeloyl-D-alanyl-D-alanine in the cytosol. Undecaprenyl diphospho N acetylmuramoyl N acetylglucosamine (EC 6.3.1.2), encoded by Psychrobacter_sp._S18_bc14__testmultiplegenomes.RAST.CDS.485 or Psychrobacter_sp._S18_bc14__testmultiplegenomes.RAST.CDS.486.
- 2 O2 + Nicotinamide adenine dinucleotide - reduced + 2 Nitric oxide → H+ + Nicotinamide adenine dinucleotide + 2 Nitrate in the cytosol. nitric oxide NADPH2 oxygen oxidoreductase (EC 1.14.12.17), encoded by Psychrobacter_sp._S18_bc14__testmultiplegenomes.RAST.CDS.118.
- 2 O2 + Nicotinamide adenine dinucleotide phosphate - reduced + 2 Nitric oxide → H+ + Nicotinamide adenine dinucleotide phosphate + 2 Nitrate in the cytosol. nitric oxide NADPH2 oxygen oxidoreductase (EC 1.14.12.17), encoded by Psychrobacter_sp._S18_bc14__testmultiplegenomes.RAST.CDS.118.
- H2O + 5-Hydroxyisourate → H+ + CO2 + alltn_R in the cytosol. R06063, encoded by unknown gene.
- H2O + 5-Hydroxyisourate → H+ + CO2 + Allantoin in the cytosol. R06064, encoded by unknown gene.
- H+ + 2-Oxoglutarate + Isochorismate → Pyruvate + CO2 + 2-Succinyl-6-hydroxy-2,4-cyclohexadiene-1-carboxylate in the cytosol. menaquinone biosynthesis protein related (EC 2.5.1.64, 4.1.1.71, 4.1.3.-), encoded by unknown gene.
- ATP + Coenzyme A + Fatty acid (Iso-C14:0) → Diphosphate + AMP + itdcoa in the cytosol. FACOAL140ISO (EC 6.2.1.3), encoded by Psychrobacter_sp._S18_bc14__testmultiplegenomes.RAST.CDS.1858 or Psychrobacter_sp._S18_bc14__testmultiplegenomes.RAST.CDS.769 or Psychrobacter_sp._S18_bc14__testmultiplegenomes.RAST.CDS.3395 or Psychrobacter_sp._S18_bc14__testmultiplegenomes.RAST.CDS.1857 or Psychrobacter_sp._S18_bc14__testmultiplegenomes.RAST.CDS.767 or Psychrobacter_sp._S18_bc14__testmultiplegenomes.RAST.CDS.2620 or Psychrobacter_sp._S18_bc14__testmultiplegenomes.RAST.CDS.768 or Psychrobacter_sp._S18_bc14__testmultiplegenomes.RAST.CDS.770.
- Glycerol 3-phosphate + itdcoa → Coenzyme A + 1itdecg3p in the cytosol. isotetradecanoyl glycerol 3 phosphate O acyltransferase (EC 2.3.1.15), encoded by Psychrobacter_sp._S18_bc14__testmultiplegenomes.RAST.CDS.2569.
- ATP + Coenzyme A + Fatty acid (Anteiso-C15:0) → Diphosphate + AMP + aipdcoa in the cytosol. FACOAL150anteiso (EC 6.2.1.3), encoded by Psychrobacter_sp._S18_bc14__testmultiplegenomes.RAST.CDS.769 or Psychrobacter_sp._S18_bc14__testmultiplegenomes.RAST.CDS.1858 or Psychrobacter_sp._S18_bc14__testmultiplegenomes.RAST.CDS.1857 or Psychrobacter_sp._S18_bc14__testmultiplegenomes.RAST.CDS.3395 or Psychrobacter_sp._S18_bc14__testmultiplegenomes.RAST.CDS.767 or Psychrobacter_sp._S18_bc14__testmultiplegenomes.RAST.CDS.768 or Psychrobacter_sp._S18_bc14__testmultiplegenomes.RAST.CDS.2620 or Psychrobacter_sp._S18_bc14__testmultiplegenomes.RAST.CDS.770.
- Glycerol 3-phosphate + aipdcoa → Coenzyme A + 1aipdecg3p in the cytosol. anteisopentadecanoyl glycerol 3 phosphate O acyltransferase (EC 2.3.1.15), encoded by Psychrobacter_sp._S18_bc14__testmultiplegenomes.RAST.CDS.2569.
- ATP + Coenzyme A + Fatty acid (Iso-C15:0) → Diphosphate + AMP + ipdcoa in the cytosol. FACOAL150ISO (EC 6.2.1.3), encoded by Psychrobacter_sp._S18_bc14__testmultiplegenomes.RAST.CDS.3395 or Psychrobacter_sp._S18_bc14__testmultiplegenomes.RAST.CDS.1857 or Psychrobacter_sp._S18_bc14__testmultiplegenomes.RAST.CDS.1858 or Psychrobacter_sp._S18_bc14__testmultiplegenomes.RAST.CDS.769 or Psychrobacter_sp._S18_bc14__testmultiplegenomes.RAST.CDS.768 or Psychrobacter_sp._S18_bc14__testmultiplegenomes.RAST.CDS.2620 or Psychrobacter_sp._S18_bc14__testmultiplegenomes.RAST.CDS.770 or Psychrobacter_sp._S18_bc14__testmultiplegenomes.RAST.CDS.767.
- Glycerol 3-phosphate + ipdcoa → Coenzyme A + 1ipdecg3p in the cytosol. isopentadecanoyl glycerol 3 phosphate O acyltransferase (EC 2.3.1.15), encoded by Psychrobacter_sp._S18_bc14__testmultiplegenomes.RAST.CDS.2569.
- ATP + Coenzyme A + Fatty acid (iso-C16:0) → Diphosphate + AMP + ihdcoa in the cytosol. FACOAL160ISO (EC 6.2.1.3), encoded by Psychrobacter_sp._S18_bc14__testmultiplegenomes.RAST.CDS.1857 or Psychrobacter_sp._S18_bc14__testmultiplegenomes.RAST.CDS.3395 or Psychrobacter_sp._S18_bc14__testmultiplegenomes.RAST.CDS.769 or Psychrobacter_sp._S18_bc14__testmultiplegenomes.RAST.CDS.1858 or Psychrobacter_sp._S18_bc14__testmultiplegenomes.RAST.CDS.770 or Psychrobacter_sp._S18_bc14__testmultiplegenomes.RAST.CDS.768 or Psychrobacter_sp._S18_bc14__testmultiplegenomes.RAST.CDS.2620 or Psychrobacter_sp._S18_bc14__testmultiplegenomes.RAST.CDS.767.
- Glycerol 3-phosphate + ihdcoa → Coenzyme A + 1ihdecg3p in the cytosol. isohexadecanoyl glycerol 3 phosphate O acyltransferase (EC 2.3.1.15), encoded by Psychrobacter_sp._S18_bc14__testmultiplegenomes.RAST.CDS.2569.
- ATP + Coenzyme A + Fatty acid (Anteiso-C17:0) → Diphosphate + AMP + aihpdcoa in the cytosol. FACOAL170anteiso (EC 6.2.1.3), encoded by Psychrobacter_sp._S18_bc14__testmultiplegenomes.RAST.CDS.767 or Psychrobacter_sp._S18_bc14__testmultiplegenomes.RAST.CDS.768 or Psychrobacter_sp._S18_bc14__testmultiplegenomes.RAST.CDS.2620 or Psychrobacter_sp._S18_bc14__testmultiplegenomes.RAST.CDS.770 or Psychrobacter_sp._S18_bc14__testmultiplegenomes.RAST.CDS.769 or Psychrobacter_sp._S18_bc14__testmultiplegenomes.RAST.CDS.1858 or Psychrobacter_sp._S18_bc14__testmultiplegenomes.RAST.CDS.1857 or Psychrobacter_sp._S18_bc14__testmultiplegenomes.RAST.CDS.3395.
- Glycerol 3-phosphate + aihpdcoa → Coenzyme A + 1aihpdecg3p in the cytosol. anteisoheptadecanoyl glycerol 3 phosphate O acyltransferase (EC 2.3.1.15), encoded by Psychrobacter_sp._S18_bc14__testmultiplegenomes.RAST.CDS.2569.
- ATP + Coenzyme A + Fatty acid (Iso-C17:0) → Diphosphate + AMP + ihpdcoa in the cytosol. FACOAL170ISO (EC 6.2.1.3), encoded by Psychrobacter_sp._S18_bc14__testmultiplegenomes.RAST.CDS.769 or Psychrobacter_sp._S18_bc14__testmultiplegenomes.RAST.CDS.1858 or Psychrobacter_sp._S18_bc14__testmultiplegenomes.RAST.CDS.1857 or Psychrobacter_sp._S18_bc14__testmultiplegenomes.RAST.CDS.3395 or Psychrobacter_sp._S18_bc14__testmultiplegenomes.RAST.CDS.767 or Psychrobacter_sp._S18_bc14__testmultiplegenomes.RAST.CDS.768 or Psychrobacter_sp._S18_bc14__testmultiplegenomes.RAST.CDS.770 or Psychrobacter_sp._S18_bc14__testmultiplegenomes.RAST.CDS.2620.
- Glycerol 3-phosphate + ihpdcoa → Coenzyme A + 1ihpdecg3p in the cytosol. isoheptadecanoyl glycerol 3 phosphate O acyltransferase (EC 2.3.1.15), encoded by Psychrobacter_sp._S18_bc14__testmultiplegenomes.RAST.CDS.2569.
- 4-methyl-3-hydroxy-hexanoyl-ACP ⇌ H2O + 4mthex2eACP in the cytosol. 4 methyl 3 hydroxy hexanoyl ACP hydro lyase (EC 4.2.1.0), encoded by Psychrobacter_sp._S18_bc14__testmultiplegenomes.RAST.CDS.1323.
- H+ + Nicotinamide adenine dinucleotide - reduced + 4mthex2eACP → Nicotinamide adenine dinucleotide + 4mhexACP in the cytosol. 4 methyl trans hex 2 enoyl ACP NAD plus oxidoreductase A specific (EC 1.3.1.0), encoded by Psychrobacter_sp._S18_bc14__testmultiplegenomes.RAST.CDS.509.
- 10m3hddcaACP ⇌ H2O + 10mtddec2eACP in the cytosol. 10 methyl 3 hydroxy dodecanoyl ACP hydro lyase (EC 4.2.1.0), encoded by Psychrobacter_sp._S18_bc14__testmultiplegenomes.RAST.CDS.1323.
- H+ + Nicotinamide adenine dinucleotide - reduced + 10mtddec2eACP → Nicotinamide adenine dinucleotide + 10mddcaACP in the cytosol. 10 methyl trans dodec 2 enoyl ACP NAD plus oxidoreductase A specific (EC 1.3.1.0), encoded by Psychrobacter_sp._S18_bc14__testmultiplegenomes.RAST.CDS.509.
- 14m3hpalmACP ⇌ H2O + 14mtpalm2eACP in the cytosol. 14 methyl 3 hydroxy hexa decanoyl ACP hydro lyase (EC 4.2.1.0), encoded by Psychrobacter_sp._S18_bc14__testmultiplegenomes.RAST.CDS.1323.
- H+ + Nicotinamide adenine dinucleotide - reduced + 14mtpalm2eACP → Nicotinamide adenine dinucleotide + 14mpalmACP in the cytosol. 14 methyl trans hexa dec 2 enoyl ACP NAD plus oxidoreductase A specific (EC 1.3.1.0), encoded by Psychrobacter_sp._S18_bc14__testmultiplegenomes.RAST.CDS.509.
- 5m3hhexACP ⇌ H2O + 5mthex2eACP in the cytosol. 5 methyl 3 hydroxy hexanoyl ACP hydro lyase (EC 4.2.1.0), encoded by Psychrobacter_sp._S18_bc14__testmultiplegenomes.RAST.CDS.1323.
- H+ + Nicotinamide adenine dinucleotide - reduced + 5mthex2eACP → Nicotinamide adenine dinucleotide + 5mhexACP in the cytosol. 5 methyl trans hex 2 enoyl ACP NAD plus oxidoreductase A specific (EC 1.3.1.0), encoded by Psychrobacter_sp._S18_bc14__testmultiplegenomes.RAST.CDS.509.
- 7m3hocACP ⇌ H2O + 7mtoct2eACP in the cytosol. 7 methyl 3 hydroxy octanoyl ACP hydro lyase (EC 4.2.1.0), encoded by Psychrobacter_sp._S18_bc14__testmultiplegenomes.RAST.CDS.1323.
- H+ + Nicotinamide adenine dinucleotide - reduced + 7mtoct2eACP → Nicotinamide adenine dinucleotide + 7mocACP in the cytosol. 7 methyl trans oct 2 enoyl ACP NAD plus oxidoreductase A specific (EC 1.3.1.0), encoded by Psychrobacter_sp._S18_bc14__testmultiplegenomes.RAST.CDS.509.
- 11m3hddcaACP ⇌ H2O + 11mtddec2eACP in the cytosol. 11 methyl 3 hydroxy dodecanoyl ACP hydro lyase (EC 4.2.1.0), encoded by Psychrobacter_sp._S18_bc14__testmultiplegenomes.RAST.CDS.1323.
- H+ + Nicotinamide adenine dinucleotide - reduced + 11mtddec2eACP → Nicotinamide adenine dinucleotide + 11mddcaACP in the cytosol. 11 methyl trans dodec 2 enoyl ACP NAD plus oxidoreductase A specific (EC 1.3.1.0), encoded by Psychrobacter_sp._S18_bc14__testmultiplegenomes.RAST.CDS.509.
- 15m3hpalmACP ⇌ H2O + 15mtpalm2eACP in the cytosol. 15 methyl 3 hydroxy hexa decanoyl ACP hydro lyase (EC 4.2.1.0), encoded by Psychrobacter_sp._S18_bc14__testmultiplegenomes.RAST.CDS.1323.
- H+ + Nicotinamide adenine dinucleotide - reduced + 15mtpalm2eACP → Nicotinamide adenine dinucleotide + 15mpalmACP in the cytosol. 15 methyl trans hexa dec 2 enoyl ACP NAD plus oxidoreductase A specific (EC 1.3.1.0), encoded by Psychrobacter_sp._S18_bc14__testmultiplegenomes.RAST.CDS.509.
- H+ + Nicotinamide adenine dinucleotide - reduced + 6mtoct2eACP → Nicotinamide adenine dinucleotide + 6mocACP in the cytosol. 6 methyl trans oct 2 enoyl ACP NAD plus oxidoreductase A specific (EC 1.3.1.0), encoded by Psychrobacter_sp._S18_bc14__testmultiplegenomes.RAST.CDS.509.
- H+ + Nicotinamide adenine dinucleotide - reduced + 8mtdec2eACP → Nicotinamide adenine dinucleotide + 8mdcaACP in the cytosol. 8 methyl trans dec 2 enoyl ACP NAD plus oxidoreductase A specific (EC 1.3.1.0), encoded by Psychrobacter_sp._S18_bc14__testmultiplegenomes.RAST.CDS.509.
- H+ + Nicotinamide adenine dinucleotide - reduced + 12mtmrs2eACP → Nicotinamide adenine dinucleotide + 12mmyrsACP in the cytosol. 12 methyl trans tetra dec 2 enoyl ACP NAD plus oxidoreductase A specific (EC 1.3.1.0), encoded by Psychrobacter_sp._S18_bc14__testmultiplegenomes.RAST.CDS.509.
- H+ + Nicotinamide adenine dinucleotide - reduced + 9mtdec2eACP → Nicotinamide adenine dinucleotide + 9mdcaACP in the cytosol. 9 methyl trans dec 2 enoyl ACP NAD plus oxidoreductase A specific (EC 1.3.1.0), encoded by Psychrobacter_sp._S18_bc14__testmultiplegenomes.RAST.CDS.509.
- H+ + Nicotinamide adenine dinucleotide - reduced + 13mtmrs2eACP → Nicotinamide adenine dinucleotide + 13mmyrsACP in the cytosol. 13 methyl trans tetra dec 2 enoyl ACP NAD plus oxidoreductase A specific (EC 1.3.1.0), encoded by Psychrobacter_sp._S18_bc14__testmultiplegenomes.RAST.CDS.509.
- H+ + Nicotinamide adenine dinucleotide - reduced + 4mtpent2eACP → Nicotinamide adenine dinucleotide + 4mpentACP in the cytosol. 4 methyl trans pent 2 enoyl ACP NAD plus oxidoreductase A specific (EC 1.3.1.0), encoded by Psychrobacter_sp._S18_bc14__testmultiplegenomes.RAST.CDS.509.
- H+ + Nicotinamide adenine dinucleotide - reduced + 6mthept2eACP → Nicotinamide adenine dinucleotide + 6mheptACP in the cytosol. 6 methyl trans hept 2 enoyl ACP NAD plus oxidoreductase A specific (EC 1.3.1.0), encoded by Psychrobacter_sp._S18_bc14__testmultiplegenomes.RAST.CDS.509.
- H+ + Nicotinamide adenine dinucleotide - reduced + 8mtnon2eACP → Nicotinamide adenine dinucleotide + 8mnonACP in the cytosol. 8 methyl trans non 2 enoyl ACP NAD plus oxidoreductase A specific (EC 1.3.1.0), encoded by Psychrobacter_sp._S18_bc14__testmultiplegenomes.RAST.CDS.509.
- H+ + Nicotinamide adenine dinucleotide - reduced + 10mtundec2eACP → Nicotinamide adenine dinucleotide + 10mundecACP in the cytosol. 10 methyl trans undec 2 enoyl ACP NAD plus oxidoreductase A specific (EC 1.3.1.0), encoded by Psychrobacter_sp._S18_bc14__testmultiplegenomes.RAST.CDS.509.
- H+ + Nicotinamide adenine dinucleotide - reduced + 12mttritec2eACP → Nicotinamide adenine dinucleotide + 12mtridecACP in the cytosol. 12 methyl trans tridec 2 enoyl ACP NAD plus oxidoreductase A specific (EC 1.3.1.0), encoded by Psychrobacter_sp._S18_bc14__testmultiplegenomes.RAST.CDS.509.
- H+ + Nicotinamide adenine dinucleotide - reduced + 14mtpentdec2eACP → Nicotinamide adenine dinucleotide + 14mpentdecACP in the cytosol. 14 methyl trans pentadec 2 enoyl ACP NAD plus oxidoreductase A specific (EC 1.3.1.0), encoded by Psychrobacter_sp._S18_bc14__testmultiplegenomes.RAST.CDS.509.
- Coenzyme A + Myristoyl-ACP (n-C14:0ACP) ⇌ Tetradecanoyl-CoA (n-C14:0CoA) + ACP in the cytosol. Acyl carrier protein acetyltransferase, encoded by Psychrobacter_sp._S18_bc14__testmultiplegenomes.RAST.CDS.3155.
- H+ + Coenzyme A + Octadecanoyl-ACP (n-C18:0ACP) ⇌ ACP + Stearoyl-CoA (n-C18:0CoA) in the cytosol. stearyl ACP acyl carrier protein transferase (EC 2.3.1.3), encoded by Psychrobacter_sp._S18_bc14__testmultiplegenomes.RAST.CDS.3155.
- ATP + ACP + Tetradecenoate (n-C14:1) → 2 H+ + Diphosphate + AMP + Cis-tetradec-7-enoyl-[acyl-carrier protein] (n-C14:1) in the cytosol. acyl acyl carrier protein synthetase n C14 1 (EC 6.2.1.20), encoded by Psychrobacter_sp._S18_bc14__testmultiplegenomes.RAST.CDS.3158.
- 2 H+ + Glycerol 3-phosphate + Cis-tetradec-7-enoyl-[acyl-carrier protein] (n-C14:1) → ACP + 1-tetradec-7-enoyl-sn-glycerol 3-phosphate in the cytosol. glycerol 3 phosphate acyltransferase C14 1 (EC 2.3.1.15), encoded by Psychrobacter_sp._S18_bc14__testmultiplegenomes.RAST.CDS.2569 or Psychrobacter_sp._S18_bc14__testmultiplegenomes.RAST.CDS.3158.
- H2O + 1-tetradec-7-enoyl-sn-glycerol 3-phosphate → 2 H+ + Glycerol 3-phosphate + Tetradecenoate (n-C14:1) in the cytosol. Lysophospholipase L1 2 acylglycerophosphotidate n C14 1 periplasm (EC 3.1.1.5), encoded by Psychrobacter_sp._S18_bc14__testmultiplegenomes.RAST.CDS.1351 or Psychrobacter_sp._S18_bc14__testmultiplegenomes.RAST.CDS.20.
- Glycerol 3-phosphate + Dodecanoyl-ACP (n-C12:0ACP) → ACP + 1-dodecanoyl-sn-glycerol 3-phosphate in the cytosol. glycerol 3 phosphate acyltransferase C12 0 (EC 2.3.1.15), encoded by Psychrobacter_sp._S18_bc14__testmultiplegenomes.RAST.CDS.2569 or Psychrobacter_sp._S18_bc14__testmultiplegenomes.RAST.CDS.3158.
- H2O + 1-dodecanoyl-sn-glycerol 3-phosphate ⇌ H+ + Glycerol 3-phosphate + Dodecanoate (n-C12:0) in the cytosol. Lysophospholipase L1 2 acylglycerophosphotidate n C12 0 periplasm (EC 3.1.1.5), encoded by Psychrobacter_sp._S18_bc14__testmultiplegenomes.RAST.CDS.1351 or Psychrobacter_sp._S18_bc14__testmultiplegenomes.RAST.CDS.20.
- ATP + ACP + Dodecanoate (n-C12:0) → H+ + Diphosphate + AMP + Dodecanoyl-ACP (n-C12:0ACP) in the cytosol. laurate acyl carrier protein ligase (EC 6.2.1.20), encoded by Psychrobacter_sp._S18_bc14__testmultiplegenomes.RAST.CDS.3158.
- H2O + 1-Acyl-sn-glycero-3-phosphoethanolamine (n-C12:0) ⇌ H+ + Sn-Glycero-3-phosphoethanolamine + Dodecanoate (n-C12:0) in the cytosol. Lysophospholipase L1 2 acylglycerophosphoethanolamine n C12 0 periplasm (EC 3.1.1.5), encoded by Psychrobacter_sp._S18_bc14__testmultiplegenomes.RAST.CDS.20 or Psychrobacter_sp._S18_bc14__testmultiplegenomes.RAST.CDS.1351.
- H2O + 1-Acyl-sn-glycero-3-phosphoglycerol (n-C12:0) ⇌ H+ + Dodecanoate (n-C12:0) + Glycerophosphoglycerol in the cytosol. Lysophospholipase L1 2 acylglycerophosphoglycerol n C12 0 periplasm (EC 3.1.1.5), encoded by Psychrobacter_sp._S18_bc14__testmultiplegenomes.RAST.CDS.20 or Psychrobacter_sp._S18_bc14__testmultiplegenomes.RAST.CDS.1351.
- H2O + 2-dodecanoyl-sn-glycerol 3-phosphate ⇌ 2 H+ + Glycerol 3-phosphate + Dodecanoate (n-C12:0) in the cytosol. Lysophospholipase L2 2 acylglycerophosphotidate n C12 0 (EC 3.1.1.5), encoded by Psychrobacter_sp._S18_bc14__testmultiplegenomes.RAST.CDS.20 or Psychrobacter_sp._S18_bc14__testmultiplegenomes.RAST.CDS.1351.
- H2O + 2-Acyl-sn-glycero-3-phosphoethanolamine (n-C12:0) ⇌ H+ + Sn-Glycero-3-phosphoethanolamine + Dodecanoate (n-C12:0) in the cytosol. Lysophospholipase L2 2 acylglycerophosphoethanolamine n C12 0 (EC 3.1.1.5), encoded by Psychrobacter_sp._S18_bc14__testmultiplegenomes.RAST.CDS.20 or Psychrobacter_sp._S18_bc14__testmultiplegenomes.RAST.CDS.1351.
- H2O + 2-Acyl-sn-glycero-3-phosphoglycerol (n-C12:0) ⇌ H+ + Dodecanoate (n-C12:0) + Glycerophosphoglycerol in the cytosol. Lysophospholipase L2 2 acylglycerophosphoglycerol n C12 0 (EC 3.1.1.5), encoded by Psychrobacter_sp._S18_bc14__testmultiplegenomes.RAST.CDS.1351 or Psychrobacter_sp._S18_bc14__testmultiplegenomes.RAST.CDS.20.
- H2O + Glycerophosphoglycerol → H+ + Glycerol 3-phosphate + Glycerol in the cytosol. Glycerophosphodiester phosphodiesterase (EC 3.1.4.46), encoded by Psychrobacter_sp._S18_bc14__testmultiplegenomes.RAST.CDS.1205 or Psychrobacter_sp._S18_bc14__testmultiplegenomes.RAST.CDS.334 or Psychrobacter_sp._S18_bc14__testmultiplegenomes.RAST.CDS.1204 or Psychrobacter_sp._S18_bc14__testmultiplegenomes.RAST.CDS.1206.
- Glycerol 3-phosphate + Myristoyl-ACP (n-C14:0ACP) → ACP + 1-tetradecanoyl-sn-glycerol 3-phosphate in the cytosol. glycerol 3 phosphate acyltransferase C14 0 (EC 2.3.1.15), encoded by Psychrobacter_sp._S18_bc14__testmultiplegenomes.RAST.CDS.2569.
- H+ + Myristoyl-ACP (n-C14:0ACP) + 1-tetradecanoyl-sn-glycerol 3-phosphate → ACP + 1,2-ditetradecanoyl-sn-glycerol 3-phosphate in the cytosol. 1 tetradecanoyl sn glycerol 3 phosphate O acyltransferase n C14 0 (EC 2.3.1.51), encoded by Psychrobacter_sp._S18_bc14__testmultiplegenomes.RAST.CDS.2947 or Psychrobacter_sp._S18_bc14__testmultiplegenomes.RAST.CDS.2946.
- ATP + ACP + Hexadecenoate (n-C16:1) → 2 H+ + Diphosphate + AMP + Cis-hexadec-9-enoyl-[acyl-carrier protein] (n-C16:1) in the cytosol. acyl acyl carrier protein synthetase n C16 1 (EC 6.2.1.20), encoded by Psychrobacter_sp._S18_bc14__testmultiplegenomes.RAST.CDS.3158.
- 2 H+ + Glycerol 3-phosphate + Cis-hexadec-9-enoyl-[acyl-carrier protein] (n-C16:1) → ACP + 1-hexadec-9-enoyl-sn-glycerol 3-phosphate in the cytosol. glycerol 3 phosphate acyltransferase C16 1 (EC 2.3.1.15), encoded by Psychrobacter_sp._S18_bc14__testmultiplegenomes.RAST.CDS.2569.
- H2O + 1-hexadec-9-enoyl-sn-glycerol 3-phosphate ⇌ 2 H+ + Glycerol 3-phosphate + Hexadecenoate (n-C16:1) in the cytosol. Lysophospholipase L1 2 acylglycerophosphotidate n C16 1 periplasm (EC 3.1.1.5), encoded by Psychrobacter_sp._S18_bc14__testmultiplegenomes.RAST.CDS.1351 or Psychrobacter_sp._S18_bc14__testmultiplegenomes.RAST.CDS.20.
- 2 H+ + Glycerol 3-phosphate + Palmitoyl-ACP (n-C16:0ACP) → ACP + 1-hexadecanoyl-sn-glycerol 3-phosphate in the cytosol. glycerol 3 phosphate acyltransferase C16 0 (EC 2.3.1.15), encoded by Psychrobacter_sp._S18_bc14__testmultiplegenomes.RAST.CDS.2569 or Psychrobacter_sp._S18_bc14__testmultiplegenomes.RAST.CDS.3158.
- H2O + 1-hexadecanoyl-sn-glycerol 3-phosphate ⇌ 2 H+ + Glycerol 3-phosphate + Hexadecanoate (n-C16:0) in the cytosol. Lysophospholipase L1 2 acylglycerophosphotidate n C16 0 periplasm (EC 3.1.1.5), encoded by Psychrobacter_sp._S18_bc14__testmultiplegenomes.RAST.CDS.20 or Psychrobacter_sp._S18_bc14__testmultiplegenomes.RAST.CDS.1351.
- H+ + Glycerol 3-phosphate + Octadecanoyl-ACP (n-C18:0ACP) → ACP + 1-octadecanoyl-sn-glycerol 3-phosphate in the cytosol. glycerol 3 phosphate acyltransferase C18 0 (EC 2.3.1.15), encoded by Psychrobacter_sp._S18_bc14__testmultiplegenomes.RAST.CDS.2569.
- H2O + 1-octadecanoyl-sn-glycerol 3-phosphate ⇌ H+ + Glycerol 3-phosphate + Octadecanoate (n-C18:0) in the cytosol. Lysophospholipase L1 2 acylglycerophosphotidate n C18 0 periplasm (EC 3.1.1.5), encoded by Psychrobacter_sp._S18_bc14__testmultiplegenomes.RAST.CDS.1351 or Psychrobacter_sp._S18_bc14__testmultiplegenomes.RAST.CDS.20.
- 2 H+ + Glycerol 3-phosphate + Cis-octadec-11-enoyl-[acyl-carrier protein] (n-C18:1) → ACP + 1-octadec-11-enoyl-sn-glycerol 3-phosphate in the cytosol. glycerol 3 phosphate acyltransferase C18 1 (EC 2.3.1.15), encoded by Psychrobacter_sp._S18_bc14__testmultiplegenomes.RAST.CDS.2569.
- H+ + 1-octadec-11-enoyl-sn-glycerol 3-phosphate + Cis-octadec-11-enoyl-[acyl-carrier protein] (n-C18:1) → ACP + 1,2-dioctadec-11-enoyl-sn-glycerol 3-phosphate in the cytosol. 1 octadec 7 enoyl sn glycerol 3 phosphate O acyltransferase n C18 1 (EC 2.3.1.51), encoded by Psychrobacter_sp._S18_bc14__testmultiplegenomes.RAST.CDS.2947 or Psychrobacter_sp._S18_bc14__testmultiplegenomes.RAST.CDS.2946.
- ATP + 1,2-Diacyl-sn-glycerol (dioctadec-11-enoyl, n-C18:1) ⇌ ADP + 1,2-dioctadec-11-enoyl-sn-glycerol 3-phosphate in the cytosol. diacylglycerol kinase n C18 1 (EC 2.7.1.107), encoded by Psychrobacter_sp._S18_bc14__testmultiplegenomes.RAST.CDS.3374.
- CTP + 1,2-dioctadec-11-enoyl-sn-glycerol 3-phosphate → H+ + Diphosphate + CDP-1,2-dioctadec-11-enoylglycerol in the cytosol. CDP diacylglycerol synthetase n C18 1 (EC 2.7.7.41), encoded by Psychrobacter_sp._S18_bc14__testmultiplegenomes.RAST.CDS.1333.
- Glycerol 3-phosphate + CDP-1,2-dioctadec-11-enoylglycerol ⇌ CMP + Phosphatidylglycerophosphate (dioctadec-11-enoyl, n-C18:1) in the cytosol. Phosphatidylglycerol synthase n C18 1 (EC 2.7.8.5), encoded by Psychrobacter_sp._S18_bc14__testmultiplegenomes.RAST.CDS.2675.
- H2O + Phosphatidylglycerophosphate (dioctadec-11-enoyl, n-C18:1) → H+ + Phosphate + Phosphatidylglycerol (dioctadec-11-enoyl, n-C18:1) in the cytosol. phosphatidylglycerol phosphate phosphatase periplasm n C18 1 (EC 3.1.3.27), encoded by Psychrobacter_sp._S18_bc14__testmultiplegenomes.RAST.CDS.2186.
- L-Serine + CDP-1,2-dioctadec-11-enoylglycerol → 2 H+ + CMP + Phosphatidylserine (dioctadec-11-enoyl, n-C18:1) in the cytosol. Phosphatidylserine syntase n C18 1 (EC 2.7.8.8), encoded by Psychrobacter_sp._S18_bc14__testmultiplegenomes.RAST.CDS.3209.
- 2 H+ + Phosphatidylserine (dioctadec-11-enoyl, n-C18:1) → CO2 + Phosphatidylethanolamine (dioctadec-11-enoyl, n-C18:1) in the cytosol. Phosphatidylserine decarboxylase n C18 1 (EC 4.1.1.65), encoded by Psychrobacter_sp._S18_bc14__testmultiplegenomes.RAST.CDS.1953.
- H2O + 1-octadec-11-enoyl-sn-glycerol 3-phosphate ⇌ 2 H+ + Glycerol 3-phosphate + Octadecenoate (n-C18:1) in the cytosol. Lysophospholipase L1 2 acylglycerophosphotidate n C18 1 periplasm (EC 3.1.1.5), encoded by Psychrobacter_sp._S18_bc14__testmultiplegenomes.RAST.CDS.20 or Psychrobacter_sp._S18_bc14__testmultiplegenomes.RAST.CDS.1351.
- Glycerol 3-phosphate + Menaquinone 8 → Dihydroxyacetone phosphate + Menaquinol 8 in the cytosol. glycerol 3 phosphate dehydrogenase menaquinone 8 (EC 1.1.99.5), encoded by Psychrobacter_sp._S18_bc14__testmultiplegenomes.RAST.CDS.2340.
- H2O + Dihydroxyacetone phosphate → Phosphate + Dihydroxyacetone in the cytosol. Glycerone phosphate phosphohydrolase (EC 3.1.3.1, 3.1.3.2), encoded by Psychrobacter_sp._S18_bc14__testmultiplegenomes.RAST.CDS.2277 or Psychrobacter_sp._S18_bc14__testmultiplegenomes.RAST.CDS.2278 or Psychrobacter_sp._S18_bc14__testmultiplegenomes.RAST.CDS.1081.
- Fumarate + Menaquinol 8 ⇌ Succinate + Menaquinone 8 in the cytosol. fumarate reductase (EC 1.3.99.1), encoded by Psychrobacter_sp._S18_bc14__testmultiplegenomes.RAST.CDS.2500 and Psychrobacter_sp._S18_bc14__testmultiplegenomes.RAST.CDS.2499.
- dhor_S + Menaquinone 8 → Orotate + Menaquinol 8 in the cytosol. dihydroorotic acid menaquinone 8 (EC 1.3.3.1), encoded by Psychrobacter_sp._S18_bc14__testmultiplegenomes.RAST.CDS.912.
- L-Lactate + Menaquinone 8 → Pyruvate + Menaquinol 8 in the cytosol. L Lactate dehydrogenase menaquinone (EC 1.1.2.3), encoded by Psychrobacter_sp._S18_bc14__testmultiplegenomes.RAST.CDS.1492.
- H+ + Nicotinamide adenine dinucleotide - reduced + Menaquinone 8 → Nicotinamide adenine dinucleotide + Menaquinol 8 in the cytosol. NADH dehydrogenase menaquinone 8 0 protons (EC 1.6.5.3), encoded by Psychrobacter_sp._S18_bc14__testmultiplegenomes.RAST.CDS.602 or Psychrobacter_sp._S18_bc14__testmultiplegenomes.RAST.CDS.603.
- Fumarate + 2-Demethylmenaquinol 8 ⇌ Succinate + 2-Demethylmenaquinone 8 in the cytosol. fumarate reductase (EC 1.3.99.1), encoded by Psychrobacter_sp._S18_bc14__testmultiplegenomes.RAST.CDS.2499 and Psychrobacter_sp._S18_bc14__testmultiplegenomes.RAST.CDS.2500.
- H+ + Nicotinamide adenine dinucleotide - reduced + 2-Demethylmenaquinone 8 → Nicotinamide adenine dinucleotide + 2-Demethylmenaquinol 8 in the cytosol. quinone reductase (EC 1.6.5.2, 1.6.5.3), encoded by Psychrobacter_sp._S18_bc14__testmultiplegenomes.RAST.CDS.603 or Psychrobacter_sp._S18_bc14__testmultiplegenomes.RAST.CDS.602.
- S-Adenosyl-L-methionine + 2-Demethylmenaquinone 8 → H+ + S-Adenosyl-L-homocysteine + Menaquinone 8 in the cytosol. S adenosylmethione 2 demethylmenaquinone methyltransferase, encoded by unknown gene.
- H2O + Glycerophosphoserine ⇌ H+ + L-Serine + Glycerol 3-phosphate in the cytosol. Glycerophosphodiester phosphodiesterase Glycerophosphoserine (EC 3.1.4.46), encoded by Psychrobacter_sp._S18_bc14__testmultiplegenomes.RAST.CDS.1204 or Psychrobacter_sp._S18_bc14__testmultiplegenomes.RAST.CDS.1206 or Psychrobacter_sp._S18_bc14__testmultiplegenomes.RAST.CDS.1205 or Psychrobacter_sp._S18_bc14__testmultiplegenomes.RAST.CDS.334.